Chalmers_halov2 (helloftroy/PhD-Programs): 3-hydroxypropanoate cycle
Organism: an organism or community that the file does not name
3 reactions and 4 genes.
The model file names no subsystems; reactions are grouped by the subsystem or pathway that their identifiers have in BiGG, VMH, KEGG or MetaCyc, so a group may be only a fragment of its pathway.

reaction | equation | compartment | EC | gene rule | PMID
RXN-8974: Malonic semialdehyde reductase | Malonate semialdehyde + Nicotinamide adenine dinucleotide phosphate - reduced + H+ => 3-Hydroxypropanoate + Nicotinamide adenine dinucleotide phosphate | cytosol | - | TD01GL002429 or TD01GL000893 | -
RXN-8964: succinyl CoA:L-malate CoA transferase | L-Malate + Succinyl-CoA <=> (S)-malyl-CoA + Succinate | cytosol | - | TD01GL003287 | -
BIOTIN-CARBOXYL-RXN: biotin carboxylase | ATP + hydrogencarbonate + a [BCCP dimer]-N6-biotinyl-L-lysine => ADP + H+ + phosphate + a [BCCP dimer]-N6-carboxybiotinyl-L-lysine | cytosol | - | TD01GL002043 | -

Genes: TD01GL002429, TD01GL000893, TD01GL003287, TD01GL002043